iGC535_FructoseHigh (abzuniga22/gem3): genome-scale metabolic model of Nitrosomonas europaea
File iGC535_FructoseHigh.mat in the GitHub repository abzuniga22/gem3.

The model has 1149 reactions, 1114 metabolites and 533 genes. Metabolites by compartment: cytosol 758, periplasm 233, exit 123.

Subsystems (reactions, genes):
- Transport, Inner Membrane: 142, 43
- Extracellular exchange: 106, 0
- Glycerophospholipid Metabolism: 82, 12
- Cofactor and Prosthetic Group Biosynthesis: 79, 66
- Transport, Outer Membrane Porin: 56, 2
- Fatty Acid  Biosynthesis: 52, 10
- Vitamins & Cofactor Biosynthesis: 46, 35
- Cell Envelope Biosynthesis: 45, 14
- Nucleotide Salvage Pathway: 45, 16
- Inorganic Ion Transport and Metabolism: 40, 28
- Murein Recycling: 27, 14
- Reactions with no subsystem: 23, 25
- Purine metabolism: 19, 17
- Arginine and Proline Metabolism: 17, 15
- Membrane Lipid Metabolism: 16, 3
- Phenylalanine, tyrosine and tryptophan biosynthesis: 15, 14
- Oxidative Phosphorylation: 15, 38
- Alanine, aspartate and glutamate metabolism: 14, 18
- Alternate Carbon Metabolism: 13, 14
- Valine, leucine and isoleucine biosynthesis: 11, 9
- Nucleotide Metabolism: 11, 5
- Cysteine and Methionine Metabolism: 11, 9
- tRNA Charging: 11, 14
- Pantothenate and CoA biosynthesis: 9, 7
- Histidine metabolism: 9, 11
- Glycolysis: 9, 10
- Amino Acid Metabolism: 9, 8
- Murein Biosynthesis: 9, 6
- Peptidoglycan Biosynthesis: 8, 8
- Lysine Biosynthesis: 8, 8
- Pyrimidine metabolism: 8, 13
- Glycine, serine and threonine metabolism: 8, 11
- Pollutants degradation: 8, 9
- Unassigned: 7, 9
- Glycolysis/Gluconeogenesis: 7, 11
- Ubiquinone and other terpenoid-quinone biosynthesis: 6, 5
- TCA Cycle: 5, 5
- Folate Biosynthesis: 5, 3
- Amino sugar and nucleotide sugar metabolism: 5, 4
- Pentose Phosphate Pathway: 5, 4
- Cysteine Metabolism: 5, 8
- Transport: 5, 2
- Intracellular demand: 4, 0
- Central Metabolism: 4, 4
- Phenylalanine Metabolism: 4, 5
- Wood Ljungadhl Pathway: 4, 2
- Polyketide sugar unit biosynthesis: 4, 4
- Glyoxylate and dicarboxylate metabolism: 4, 8
- Lipopolysaccharide Biosynthesis / Recycling: 4, 2
- Citric Acid Cycle: 4, 11
- Anaplerotic Reactions: 4, 5
- Metabolite Repair: 4, 1
- purine metabolism: 4, 1
- Nitrogen metabolism: 4, 11
- Carbon fixation: 4, 4
- Biomass and maintenance functions: 3, 16
- Aminoacyl-tRNA biosynthesis: 3, 3
- Nicotinate and Nicotinamide Metabolism: 3, 2
- Phenylalanine Tyrosine Tryptophan Biosynthesis: 3, 2
- Purine and Pyrimidine Biosynthesis: 3, 3
- Folate Metabolism: 3, 3
- Threonine and Lysine Metabolism: 3, 3
- Folate biosynthesis: 2, 3
- Sulfur Metabolism: 2, 3
- Porphyrin and chlorophyll metabolism: 2, 1
- Fatty Acid Metabolism: 2, 4
- Teichoic acid biosynthesis: 2, 0
- Energy Metabolism: 2, 3
- Fructose and Mannose Metabolism: 2, 2
- Pyruvate Metabolism: 2, 2
- Methionine Metabolism: 2, 2
- iron metabolism: 2, 2
- Transport, Outer Membrane: 2, 2
- Transport Outer Membrane Porin: 2, 0
- Nitrogen Metabolism: 2, 3
- Exchange: 2, 0
- Valine, leucine and isoleucine degradation: 1, 2
- Riboflavin Metabolism: 1, 1
- Other: 1, 3
- Glycine and Serine Metabolism: 1, 2
- Porphyrin and Chlorophyll Metabolism: 1, 0
- Selenocompound metabolism: 1, 1
- Thiamine Metabolism: 1, 1
- Terpenoid backbone biosynthesis: 1, 1
- Methylglyoxal Metabolism: 1, 1
- Valine, Leucine, and Isoleucine Metabolism: 1, 1
- pyruvate metabolism: 1, 1
- Vitamin B6 metabolism: 1, 1
- Cysteine and methionine metabolism: 1, 1
- Fructose and mannose metabolism: 1, 1
- Methane metabolism: 1, 6
- Exchange reaction: 1, 0
- Photorespiration/Glyoxylate Degredation: 1, 1

Biomass reaction Clostridium ljungdahlii biomass objective function (iAF1xxx) - WT - with 46.666 GAM estimate: 0.000202349 10-Formyltetrahydrofolate [cytosol] + 0.000202349 5-Methyltetrahydrofolate [cytosol] + 0.000253163 Acetyl-CoA [cytosol] + 0.000202349 Adenosylcobalamin [cytosol] + 0.381044 L-Alanine [cytosol] + 0.000202349 S-Adenosyl-L-methionine [cytosol] + 0.264721 L-Arginine [cytosol] + 0.148704 L-Asparagine [cytosol] + 0.218987 L-Aspartate [cytosol] + 46.7141 ATP [cytosol] + 1.81479e-06 Biotin [cytosol] + 0.00462589 Calcium [cytosol] + 0.000202349 Chorismate [cytosol] + 0.00462589 Chloride [cytosol] + 0.00242183 Cardiolipin (tetratetradecanoyl, n-C14:0) [cytosol] + 0.00731087 Cardiolipin (tetrahexadecanoyl, n-C16:0) [cytosol] + 0.0107054 Cardiolipin (tetrahexadec-9-enoyl, n-C16:1) [cytosol] + 0.000427382 Cardiolipin (tetraoctadec-11-enoyl, n-C18:1) [cytosol] + 0.000151535 Coenzyme A [cytosol] + 2.26848e-05 Co2+ [cytosol] + 0.0367349 CTP [cytosol] + 0.000629731 Copper [cytosol] + 0.0419466 L-Cysteine [cytosol] + 0.026466 DATP [cytosol] + 0.0118905 DCTP [cytosol] + 0.0118905 DGTP [cytosol] + 0.026466 DTTP [cytosol] + 0.000202349 Flavin adenine dinucleotide oxidized [cytosol] + 0.012542 Fe2+ [cytosol] + 0.177327 L-Glutamine [cytosol] + 0.246431 L-Glutamate [cytosol] + 0.29781 Glycine [cytosol] + 0.0591848 GTP [cytosol] + 42.656 H2O [cytosol] + 0.103064 L-Histidine [cytosol] + 0.263968 L-Isoleucine [cytosol] + 0.173475 Potassium [cytosol] + 0.438552 L-Leucine [cytosol] + 0.16992 L-Lysine [cytosol] + 2.81292e-05 Malonyl CoA [cytosol] + 0.100594 L-Methionine [cytosol] + 0.00770922 Magnesium [cytosol] + 0.000202349 5,10-Methylenetetrahydrofolate [cytosol] + 0.000614306 Manganese [cytosol] + 6.35176e-06 Molybdate [cytosol] + 0.00162151 Nicotinamide adenine dinucleotide [cytosol] + 4.08327e-05 Nicotinamide adenine dinucleotide - reduced [cytosol] + 0.000101628 Nicotinamide adenine dinucleotide phosphate [cytosol] + 0.000303977 Nicotinamide adenine dinucleotide phosphate - reduced [cytosol] + 0.0115647 Ammonium [cytosol] + 0.0363366 Phosphatidylethanolamine (ditetradecanoyl, n-C14:0) [cytosol] + 0.109669 Phosphatidylethanolamine (dihexadecanoyl, n-C16:0) [cytosol] + 0.16059 Phosphatidylethanolamine (dihexadec-9enoyl, n-C16:1) [cytosol] + 0.00641527 Phosphatidylethanolamine (dioctadec-11-enoyl, n-C18:1) [cytosol] + 0.00872005 Phosphatidylglycerol (ditetradecanoyl, n-C14:0) [cytosol] + 0.026319 Phosphatidylglycerol (dihexadecanoyl, n-C16:0) [cytosol] + 0.0385406 Phosphatidylglycerol (dihexadec-9-enoyl, n-C16:1) [cytosol] + 0.00153894 Phosphatidylglycerol (dioctadec-11-enoyl, n-C18:1) [cytosol] + 0.161805 L-Phenylalanine [cytosol] + 0.190096 L-Proline [cytosol] + 0.000202349 Pyridoxal 5'-phosphate [cytosol] + 0.000202349 Riboflavin [cytosol] + 0.251259 L-Serine [cytosol] + 0.00385461 Sulfate [cytosol] + 0.0140038 Glycerol teichoic acid (n=25), unlinked, D-ala (specific CL) [cytosol] + 0.000202349 5,6,7,8-Tetrahydrofolate [cytosol] + 0.000202349 Thiamine diphosphate [cytosol] + 0.226998 L-Threonine [cytosol] + 0.0560822 L-Tryptophan [cytosol] + 0.117348 L-Tyrosine [cytosol] + 4.99067e-05 Undecaprenyl diphosphate [cytosol] + 0.0396513 UTP [cytosol] + 0.276297 L-Valine [cytosol] + 0.000302162 Zinc [cytosol] + 0.00585904 Two linked disacharide tetrapeptide murein units (uncrosslinked, middle of chain) [exit] + 0.00593254 Two disacharide linked murein units, tetrapeptide corsslinked tetrapeptide (A2pm->D-ala) (middle of chain) [exit] + 0.000732267 Three disacharide linked murein units (tetrapeptide crosslinked tetrapeptide (A2pm->D-ala) & tetrapeptide corsslinked tetrapeptide (A2pm->D-ala)) (middle of chain) [exit] => 46.666 ADP [cytosol] + 46.666 H+ [cytosol] + 46.6618 Phosphate [cytosol] + 0.286968 Diphosphate [cytosol]